SRR9206144.asm1 (Gibbons-Lab/2021_microbiome_course_data): Pyrimidine metabolism
Organism: an organism or community that the file does not name
21 reactions and 8 genes.
The model file names no subsystems; reactions are grouped by the subsystem or pathway that their identifiers have in BiGG, VMH, KEGG or MetaCyc, so a group may be only a fragment of its pathway.

1. DATP:uridine 5'-phosphotransferase, EC 2.7.1.48
   DATP + Uridine → DADP + H+ + UMP  (cytosol)
   Genes: k141_7_19

2. DCMP deaminase, EC 3.5.4.12
   DCMP + H2O + H+ → DUMP + Ammonium  (cytosol)
   Genes: k141_128_19 or k141_99_34

3. DGTP:uridine 5'-phosphotransferase, EC 2.7.1.48
   DGTP + Uridine → DGDP + H+ + UMP  (cytosol)
   Genes: k141_7_19

4. Dihydropyrimidinase, EC 3.5.2.2
   5,6-dihydrouracil + H2O → N-Carbamoyl-beta-alanine + H+  (cytosol)
   Genes: k141_142_31

5. Beta-ureidopropionase, EC 3.5.1.6
   N-Carbamoyl-beta-alanine + H2O + 2 H+ → Beta-Alanine + CO2 + Ammonium  (cytosol)
   Genes: k141_10_9

6. DTTP:uridine 5'-phosphotransferase, EC 2.7.1.48
   DTTP + Uridine → DTDP + H+ + UMP  (cytosol)
   Genes: k141_7_19

7. Pyrimidine-nucleoside phosphorylase (cytosine), EC 2.4.2.2
   Cytosine + Alpha-D-Ribose 1-phosphate ⇌ Cytidine + Phosphate  (cytosol)

8. DATP:cytidine 5'-phosphotransferase, EC 2.7.1.48
   Cytidine + DATP → CMP + DADP + H+  (cytosol)
   Genes: k141_7_19

9. DCTP:cytidine 5'-phosphotransferase, EC 2.7.1.48
   Cytidine + DCTP → CMP + DCDP + H+  (cytosol)
   Genes: k141_7_19

10. DGTP:cytidine 5'-phosphotransferase, EC 2.7.1.48
   Cytidine + DGTP → CMP + DGDP + H+  (cytosol)
   Genes: k141_7_19

11. DTTP:cytidine 5'-phosphotransferase, EC 2.7.1.48
   Cytidine + DTTP → CMP + DTDP + H+  (cytosol)
   Genes: k141_7_19

12. DUTP:cytidine 5'-phosphotransferase, EC 2.7.1.48
   Cytidine + DUTP ⇌ CMP + DUDP + H+  (cytosol)
   Genes: k141_7_19

13. ITP:cytidine 5'-phosphotransferase, EC 2.7.1.48
   Cytidine + ITP → CMP + H+ + IDP  (cytosol)
   Genes: k141_52_8 or k141_7_19

14. Pyruvate kinase(5), EC 2.7.1.40
   H+ + IDP + Phosphoenolpyruvate → ITP + Pyruvate  (cytosol)
   Genes: k141_110_141

15. Uridine kinase (ITP:Uridine), EC 2.7.1.48
   ITP + Uridine → H+ + IDP + UMP  (cytosol)
   Genes: k141_52_8 or k141_7_19

16. UTP:cytidine 5'-phosphotransferase, EC 2.7.1.48
   Cytidine + UTP → CMP + H+ + UDP  (cytosol)
   Genes: k141_7_19

17. RNTR3_2
   CTP + Reduced FMN → DCTP + FMN C17H19N4O9P + H2O  (cytosol)
   Genes: k141_60_48

18. DCTP:uridine 5'-phosphotransferase, EC 2.7.1.48
   DCTP + Uridine → DCDP + H+ + UMP  (cytosol)
   Genes: k141_7_19

19. RNTR4_2
   Reduced FMN + UTP → DUTP + FMN C17H19N4O9P + H2O  (cytosol)
   Genes: k141_60_48

20. DUTP:uridine 5'-phosphotransferase, EC 2.7.1.48
   DUTP + Uridine → DUDP + H+ + UMP  (cytosol)
   Genes: k141_7_19

21. UTP:uridine 5'-phosphotransferase, EC 2.7.1.48
   Uridine + UTP → H+ + UDP + UMP  (cytosol)
   Genes: k141_7_19